Cardiolipin Biosynthesis CL(a-15:0/16:0/20:0/23:0) (SMP0234969)

Organism: Homo sapiens
Category: Metabolite Pathway / Metabolic

Description
Cardiolipin (CL) is an important component of the inner mitochondrial membrane where it constitutes about 20% of the total lipid composition. It is essential for the optimal function of numerous enzymes that are involved in mitochondrial energy metabolism (Wikipedia). Cardiolipin biosynthesis occurs mainly in the mitochondria, but there also exists an alternative synthesis route for CDP-diacylglycerol that takes place in the endoplasmic reticulum. This second route may supplement this pathway. All membrane-localized enzymes are coloured dark green in the image. First, dihydroxyacetone phosphate (or glycerone phosphate) from glycolysis is used by the cytosolic enzyme glycerol-3-phosphate dehydrogenase [NAD(+)] to synthesize sn-glycerol 3-phosphate. Second, the mitochondrial outer membrane enzyme glycerol-3-phosphate acyltransferase esterifies an acyl-group to the sn-1 position of sn-glycerol 3-phosphate to form 1-acyl-sn-glycerol 3-phosphate (lysophosphatidic acid or LPA). Third, the enzyme 1-acyl-sn-glycerol-3-phosphate acyltransferase converts LPA into phosphatidic acid (PA or 1,2-diacyl-sn-glycerol 3-phosphate) by esterifying an acyl-group to the sn-2 position of the glycerol backbone. PA is then transferred to the inner mitochondrial membrane to continue cardiolipin synthesis. Fourth, magnesium-dependent phosphatidate cytidylyltransferase catalyzes the conversion of PA into CDP-diacylglycerol. Fifth, CDP-diacylglycerol--glycerol-3-phosphate 3-phosphatidyltransferase synthesizes phosphatidylglycerophosphate (PGP). Sixth, phosphatidylglycerophosphatase and protein-tyrosine phosphatase dephosphorylates PGP to form phosphatidylglycerol (PG). Last, cardiolipin synthase catalyzes the synthesis of cardiolipin by transferring a phosphatidyl group from a second CDP-diacylglycerol to PG. It requires a divalent metal cation cofactor.

Reactions among these elements
1. Dihydroxyacetone phosphate + NADH => Glycerol 3-phosphate + NAD; catalysed by Glycerol-3-phosphate dehydrogenase [NAD(+)], cytoplasmic (GPD1)

Proteins
Glycerol-3-phosphate dehydrogenase [NAD(+)], cytoplasmic (GPD1, P21695); 1-Acyl-sn-glycerol-3-phosphate acyltransferase epsilon (AGPAT5, Q9NUQ2); Phosphatidate cytidylyltransferase 2 (CDS2, O95674); CDP-diacylglycerol--glycerol-3-phosphate 3-phosphatidyltransferase, mitochondrial (PGS1, Q32NB8); Phosphatidylglycerophosphatase and protein-tyrosine phosphatase 1 (PTPMT1, Q8WUK0); Cardiolipin synthase (CRLS1, Q9UJA2); Glycerol-3-phosphate acyltransferase

Genes in the diagram
GPAM

Metabolites
Anteisopentadecanoyl-CoA; Coenzyme A; Cytidine monophosphate; Cytidine triphosphate; Dihydroxyacetone phosphate; Glycerol 3-phosphate; Hydrogen Ion; NAD; NADH; PG(16:0/16:0); Phosphate; Pyrophosphate; Water

References
PMID 16678169, PMID 21173190, PMID 22409430, PMID 16460752, PMID 24549054, PMID 7772607, PMID 14702039, PMID 17974005